One subsystem of Lreu_LR6 (Lactobacillus_reuteri_MM41A_GEM), a genome-scale metabolic model of Limosilactobacillus reuteri: 4 reactions and 8 genes.
The model file names no subsystems; reactions are grouped by the subsystem or pathway that their identifiers have in BiGG, VMH, KEGG or MetaCyc, so a group may be only a fragment of its pathway.

reaction | equation | compartment | EC | gene rule | PMID
L-cysteine sulfinic acid desulfurase | 3-Sulfino-L-alanine + 2 H+ => L-Alanine + Sulfur dioxide | cytosol | 4.1.1.12, 4.4.1.1 | b2810_missing or DKZ32_04625 | -
sulfite reductase (Flavodoxin) | 5 H+ + 3 Nicotinamide adenine dinucleotide phosphate - reduced + Sulfite => 3 H2O + Hydrogen sulfide + 3 Nicotinamide adenine dinucleotide phosphate | cytosol | 1.8.1.2 | DKZ32_06500 | -
Cysteine synthase | O-Acetyl-L-serine + Hydrogen sulfide => Acetate + L-Cysteine + H+ | cytosol | 2.5.1.47, 2.5.1.65 | ((DKZ32_08620 or LLMG_RS08910_missing) or (b2421_missing or DKZ32_08620)) or DKZ32_04785 | -
Cysteine Desulfhydrase | L-Cysteine + H2O => Hydrogen sulfide + Ammonium + Pyruvate | cytosol | 4.4.1.1, 4.4.1.28, 4.4.1.8 | DKZ32_04100 | -

Subsystem: Cysteine Metabolism